Path2Models BMID000000142192: Methane metabolism
Organism: Shewanella baltica BA175
25 reactions and 36 genes.
The model assigns no subsystems; reactions are grouped by the KEGG pathway of their KEGG reaction, so a group may be only a fragment of its pathway. Arrows are two-way because the pipeline did not curate directions.

1. D-fructose-1,6-bisphosphate D-glyceraldehyde-3-phosphate-lyase (glycerone-phosphate-forming) (MNXR2184_i), EC 4.1.2.13
   D-fructofuranose 1,6-bisphosphate(4-) ⇌ D-glyceraldehyde 3-phosphate + glycerone phosphate  (intracellular)
   Genes: Sbal175_3443

2. D-Fructose-1,6-bisphosphate 1-phosphohydrolase (MNXR39683_i), EC 3.1.3.11
   H2O + D-fructofuranose 1,6-bisphosphate(4-) ⇌ beta-D-fructofuranose 6-phosphate(2-) + phosphate  (intracellular)
   Genes: Sbal175_3643

3. ATP:D-fructose-6-phosphate 1-phosphotransferase (MNXR39694_i), EC 2.7.1.11
   H(+) + D-fructofuranose 1,6-bisphosphate(4-) + ADP ⇌ ATP + beta-D-fructofuranose 6-phosphate(2-)  (intracellular)
   Genes: Sbal175_3643

4. 3-Phosphoserine:2-oxoglutarate aminotransferase (MNXR32268_i), EC 2.6.1.52
   2-oxoglutarate + O-phospho-L-serine ⇌ 3-phospho-hydroxypyruvate + L-glutamate  (intracellular)
   Genes: Sbal175_2120

5. 3-Phospho-D-glycerate:NAD+ 2-oxidoreductase (MNXR4184_i), EC 1.1.1.95
   H(+) + NADH(2-) + 3-phospho-hydroxypyruvate ⇌ 3-phospho-D-glycerate + NAD(+)  (intracellular)
   Genes: Sbal175_0864

6. 2-Phospho-D-glycerate 2,3-phosphomutase (MNXR4195_i), EC 5.4.2.1, 5.4.2.4
   3-phospho-D-glycerate ⇌ 2-phospho-D-glycerate  (intracellular)
   Genes: Sbal175_0047 or Sbal175_1005

7. 2-phospho-D-glycerate hydro-lyase (phosphoenolpyruvate-forming) (MNXR1898_i), EC 4.2.1.11
   H2O + phosphoenolpyruvate ⇌ 2-phospho-D-glycerate  (intracellular)
   Genes: Sbal175_1225

8. (S)-malate:NAD+ oxidoreductase (MNXR3464_i), EC 1.1.1.299, 1.1.1.37, 1.1.1.38
   H(+) + NADH(2-) + oxaloacetate ⇌ NAD(+) + (S)-malate  (intracellular)
   Genes: Sbal175_3606

9. Formate:NAD+ oxidoreductase (MNXR2200_i), EC 1.2.1.2
   formate + NAD(+) ⇌ NADH(2-) + CO(2)  (intracellular)
   Genes: Sbal175_0267 or Sbal175_0268 or Sbal175_0269 or Sbal175_0271 or Sbal175_0272 or Sbal175_0273 or Sbal175_3399

10. phosphate:oxaloacetate carboxy-lyase (adding phosphate;phosphoenolpyruvate-forming) (MNXR4381_i), EC 4.1.1.31
   H(+) + oxaloacetate + phosphate ⇌ CO(2) + H2O + phosphoenolpyruvate  (intracellular)
   Genes: Sbal175_0284 or Sbal175_0185

11. pyruvate:ferredoxin 2-oxidoreductase (CoA-acetylating) (MNXR56605_i), EC 1.2.7.-, 1.2.7.1
   H(+) + CO(2) + reduced ferredoxin + acetyl-CoA(4-) ⇌ CoA + oxidized ferredoxin + pyruvate  (intracellular)
   Genes: Sbal175_0493 or Sbal175_0494 or Sbal175_0495 or Sbal175_1676

12. ATP:pyruvate,water phosphotransferase (MNXR4414_i), EC 2.7.9.2
   H2O + pyruvate + ATP ⇌ 2 H(+) + AMP + phosphoenolpyruvate + phosphate  (intracellular)
   Genes: Sbal175_1890 or Sbal175_2291

13. formate:NADP+ oxidoreductase (MNXR6148_i), EC 1.2.1.2, 1.2.1.43
   formate + NADP(+) ⇌ CO(2) + NADPH  (intracellular)
   Genes: Sbal175_0267 or Sbal175_0268 or Sbal175_0269 or Sbal175_0271 or Sbal175_0272 or Sbal175_0273 or Sbal175_3399

14. S-(hydroxymethyl)glutathione dehydrogenase (MNXR2062_i), EC 1.-.-.-, 1.1.1.284
   H(+) + NADH(2-) + S-formylglutathionate(1-) ⇌ S-(hydroxymethyl)glutathione(1-) + NAD(+)  (intracellular)
   Genes: Sbal175_1961

15. methanol:NAD+ oxidoreductase (MNXR640_i), EC 1.1.1.244
   H(+) + NADH(2-) + formaldehyde ⇌ methanol + NAD(+)  (intracellular)
   Genes: Sbal175_2756 or Sbal175_3373 or Sbal175_3395 or Sbal175_3994

16. Methanol:oxygen oxidereductase (MNXR10335_i), EC 1.1.3.13
   hydrogen peroxide + formaldehyde ⇌ methanol + dioxygen  (intracellular)
   Genes: Sbal175_2756 or Sbal175_3373 or Sbal175_3395 or Sbal175_3994

17. methanol:ferricytochrome-c oxidoreductase (MNXR14745_i), EC 1.1.2.7
   2 H(+) + 2 ferrocytochrome c + formaldehyde ⇌ methanol + 2 ferricytochrome c  (intracellular)
   Genes: Sbal175_2756 or Sbal175_3373 or Sbal175_3395 or Sbal175_3994

18. O-phospho-L-serine phosphohydrolase (MNXR4486_i), EC 3.1.3.2, 3.1.3.26, 3.1.3.3, 3.1.3.8
   H2O + O-phospho-L-serine ⇌ L-serine + phosphate  (intracellular)
   Genes: Sbal175_1144

19. L-Serine:glyoxylate aminotransferase (MNXR5465_i), EC 2.6.1.45
   L-serine + glyoxylate ⇌ glycine + 3-hydroxypyruvate  (intracellular)
   Genes: Sbal175_0381 or Sbal175_1200

20. 5,10-Methylenetetrahydrofolate:glycine hydroxymethyltransferase (MNXR2619_i), EC 2.1.2.1
   (6R)-5,10-methylenetetrahydrofolate + H2O + glycine ⇌ L-serine + (6S)-5,6,7,8-tetrahydrofolate  (intracellular)
   Genes: Sbal175_1200 or Sbal175_3598

21. 5,10-methylenetetrahydromethanopterin:glycine hydroxymethyltransferase (MNXR18595_i), EC 2.1.2.-, 2.1.2.1
   H2O + glycine + 5,10-methylenetetrahydromethanopterin(3-) ⇌ L-serine + 5,6,7,8-tetrahydromethanopterin(3-)  (intracellular)
   Genes: Sbal175_1200

22. acetyl-CoA:phosphate acetyltransferase (MNXR4502_i), EC 2.3.1.8
   CoA + acetyl phosphate(2-) ⇌ acetyl-CoA(4-) + phosphate  (intracellular)
   Genes: Sbal175_1672

23. Acetate:CoA ligase (AMP-forming) (MNXR453_i), EC 6.2.1.1
   diphosphate(3-) + AMP + acetyl-CoA(4-) ⇌ CoA + acetate + ATP  (intracellular)
   Genes: Sbal175_2590

24. ATP:acetate phosphotransferase (MNXR390_i), EC 2.7.2.1, 2.7.2.15
   acetyl phosphate(2-) + ADP ⇌ acetate + ATP  (intracellular)
   Genes: Sbal175_1673

25. S-Formylglutathione hydrolase (MNXR4826_i), EC 3.1.2.12
   H2O + S-formylglutathionate(1-) ⇌ H(+) + formate + glutathione  (intracellular)
   Genes: Sbal175_1962